One subsystem of AGORA2 Streptococcus mutans 11A1, a genome-scale metabolic model of Streptococcus mutans 11A1, version 2.01: 11 reactions and 5 genes.

reaction | equation | compartment | EC | gene rule | PMID
UDP-apiose:apigenin 7-O-beta-D-glucoside 2-O-beta-D-apiofuranosyltransferase | Apigenin 7-O-beta-D-glucoside + UDP-apiose ⇌ Apigenin 7-O-[beta-D-apiosyl-(1->2)-beta-D-glucoside] + H+ + UDP | cytosol | - | SMU3_RS01915 | -
Digalacturonate hydrolase | Digalacturonate + H2O ⇌ 2 D-Galacturonate | cytosol | - | SMU3_RS04970 | -
Inulin degradation by beta-2->1-fructanase | 29 H2O + Chicory inulin → 29 D-Fructose + D-glucose | cytosol | - | - | -
Beta-2-1 fructan degradation, extracellular | 2 H2O + Kestose (2 fru, 1 glc inulin-type fructo-oligosaccharide) → 2 D-Fructose + D-glucose | extracellular space | 3.2.1.65 | - | -
Beta-2-1 fructan degradation, extracellular | 4 H2O + Kestopentaose (4 fru, 1 glc inulin-type fructo-oligosaccharide) → 4 D-Fructose + D-glucose | extracellular space | 3.2.1.65 | - | -
Beta-2-1 fructan degradation, extracellular | 3 H2O + Kestotetraose (3 fru, 1 glc inulin-type fructo-oligosaccharide) → 3 D-Fructose + D-glucose | extracellular space | 3.2.1.65 | - | -
a-galactosidase (stachyose) | H2O + Stachyose ⇌ D-Galactose + Raffinose | cytosol | 3.2.1.22 | SMU3_RS04940 or WP_002274337.1 | -
Raffinose galactohydrolase | H2O + Raffinose → D-Galactose + Sucrose | cytosol | 3.2.1.22 | WP_002274337.1 or SMU3_RS04940 | -
sucrose hydrolyzing enzyme | H2O + Sucrose → D-Fructose + D-glucose | cytosol | 3.2.1.26 | - | -
raffinose hydrolyzing enzyme | H2O + Raffinose → D-Fructose + Melibiose | cytosol | 3.2.1.26 | SMU3_RS03670 | -
a-galactosidase (melibiose) | H2O + Melibiose → D-Galactose + D-glucose | cytosol | 3.2.1.22 | WP_002274337.1 or SMU3_RS04940 | -

Subsystem: Plant polysaccharide degradation